A KEGG organism pathway
Organism: Synechococcus sp. PCC 6312 (Prokaryotes > Bacteria > Cyanobacteriota > Synechococcus)
Derived from the reference map by orthology, which does not show that the pathway is active here.

## Reactions
CDP-choline + (FucNAc4N)1 (GalNAc)2 (Glc)1 (Rib-ol)1 (P)1 (PP-Und)1 => (Cho)1 (FucNAc4N)1 (GalNAc)2 (Glc)1 (Rib-ol)1 (P)2 (PP-Und)1. CDP-choline + G13199 <=> CMP + G13200 (R12821, EC 2.7.8.-). Catalysed by lipopolysaccharide cholinephosphotransferase: Syn6312_3581.
di-trans,poly-cis-Undecaprenyl diphosphate => di-trans,poly-cis-Undecaprenyl phosphate. di-trans,poly-cis-Undecaprenyl diphosphate + H2O <=> di-trans,poly-cis-Undecaprenyl phosphate + Orthophosphate (R05627, EC 3.6.1.27). Catalysed by undecaprenyl-diphosphatase: Syn6312_2374.
UDP-N-acetyl-D-glucosamine + di-trans,poly-cis-Undecaprenyl phosphate => N-Acetyl-alpha-D-glucosaminyl-diphospho-ditrans,octacis-undecaprenol. UDP-N-acetyl-D-glucosamine + di-trans,poly-cis-Undecaprenyl phosphate <=> N-Acetyl-alpha-D-glucosaminyl-diphospho-ditrans,octacis-undecaprenol + UMP (R12859, EC 2.7.8.33). Catalysed by UDP-GlcNAc:undecaprenyl-phosphate/decaprenyl-phosphate GlcNAc-1-phosphate transferase: Syn6312_3256.
N-Acetyl-alpha-D-glucosaminyl-diphospho-ditrans,octacis-undecaprenol + UDP-N-acetyl-D-mannosamine => N-Acetyl-beta-D-mannosaminyl-(1->4)-N-acetyl-alpha-D-glucosaminyl-diphospho-ditrans,octacis-undecaprenol. UDP-N-acetyl-D-mannosamine + N-Acetyl-alpha-D-glucosaminyl-diphospho-ditrans,octacis-undecaprenol <=> N-Acetyl-beta-D-mannosaminyl-(1->4)-N-acetyl-alpha-D-glucosaminyl-diphospho-ditrans,octacis-undecaprenol + UDP (R06129, EC 2.4.1.187). Catalysed by N-acetylglucosaminyldiphosphoundecaprenol N-acetyl-beta-D-mannosaminyltransferase: Syn6312_1579, Syn6312_0992.

## Other genes on the map
Syn6312_1644: transcriptional attenuator, LytR family [K01005; EC 2.7.8.-]
Syn6312_1678: transcriptional attenuator, LytR family [K01005; EC 2.7.8.-]

Name of this pathway: Teichoic acid biosynthesis - Synechococcus sp. PCC 6312
KEGG pathway syne00552
Class: Metabolism > Glycan biosynthesis and metabolism
